Transport, Outer Membrane Porin in an organism or community that the file does not name
Subsystem of GCA_003086385 (mjrimon/Sulfolobus-panGEM), a genome-scale metabolic model of an organism or community that the file does not name. It holds 3 reactions.
The model file names no subsystems; reactions are grouped by the subsystem or pathway that their identifiers have in BiGG, VMH, KEGG or MetaCyc, so a group may be only a fragment of its pathway.

1. (R)-Propane-1,2-diol transport via diffusion (extracellular to periplasm)
   (R)-1,2-Propanediol [cytosol] <-> (R)-1,2-Propanediol [extracellular space]

2. Dimethyl sulfoxide transport via diffusion (extracellular to periplasm)
   DMSO [cytosol] <-> DMSO [extracellular space]

3. Indole transport via diffusion (extracellular to periplasm)
   indol [cytosol] <-> indol [extracellular space]